A KEGG organism pathway
Organism: Hypericibacter adhaerens (Prokaryotes > Bacteria > Alphaproteobacteria > Hypericibacter)
Derived from the reference map by orthology, which does not show that the pathway is active here.

Reaction sequence 1:
Step 1: IMP => Xanthosine 5'-phosphate. IMP + NAD+ + H2O <=> Xanthosine 5'-phosphate + NADH + H+ (R01130, EC 1.1.1.205). Catalysed by IMP dehydrogenase: guaB (FRZ61_32880).
Step 2: Xanthosine 5'-phosphate => GMP. ATP + Xanthosine 5'-phosphate + Ammonia <=> AMP + Diphosphate + GMP (R01230, EC 6.3.5.2). Catalysed by GMP synthase (glutamine-hydrolysing): FRZ61_04630, FRZ61_06890, guaA (FRZ61_16080), guaA (FRZ61_32820). Alternatively: ATP + Xanthosine 5'-phosphate + L-Glutamine + H2O <=> AMP + Diphosphate + GMP + L-Glutamate (R01231, EC 6.3.5.2). Catalysed by GMP synthase (glutamine-hydrolysing): FRZ61_04630, FRZ61_06890, guaA.
Step 3: GMP <=> GDP. ATP + GMP <=> ADP + GDP (R00332, EC 2.7.4.8). Catalysed by guanylate kinase: gmk (FRZ61_30860).
Step 4: GDP <=> GTP. ATP + GDP <=> ADP + GTP (R00330, EC 2.7.4.6). Catalysed by nucleoside-diphosphate kinase: ndk (FRZ61_30760).

Reaction sequence 2:
Step 1: UMP <=> UDP. ATP + UMP <=> ADP + UDP (R00158, EC 2.7.4.22). Catalysed by uridylate kinase: pyrH (FRZ61_22690).
Step 2: UDP <=> UTP. ATP + UDP <=> ADP + UTP (R00156, EC 2.7.4.6). Catalysed by nucleoside-diphosphate kinase: ndk.
Step 3: UTP => CTP. ATP + UTP + Ammonia <=> ADP + Orthophosphate + CTP (R00571, EC 6.3.4.2). Catalysed by CTP synthase: pyrG (FRZ61_22310). Alternatively: ATP + UTP + L-Glutamine + H2O <=> ADP + Orthophosphate + CTP + L-Glutamate (R00573, EC 6.3.4.2). Catalysed by CTP synthase: pyrG.
Step 4: CTP <=> CDP. ATP + CDP <=> ADP + CTP (R00570, EC 2.7.4.6). Catalysed by nucleoside-diphosphate kinase: ndk.

Reaction sequence 3 (genes listed for only part of it):
Step 1: AMP => IMP. Reaction R00181. No gene is listed for this step.
Step 2: IMP => Inosine. IMP + H2O <=> Inosine + Orthophosphate (R01126, EC 3.1.3.5). Catalysed by 5'/3'-nucleotidase: surE (FRZ61_20520).
Step 3: From the substrate of step 1: AMP => Adenosine. AMP + H2O <=> Adenosine + Orthophosphate (R00183, EC 3.1.3.5). Catalysed by 5'/3'-nucleotidase: surE.
Step 4: Adenosine => Inosine. Adenosine + H2O <=> Inosine + Ammonia (R01560, EC 3.5.4.4). Catalysed by purine-nucleoside/S-methyl-5'-thioadenosine phosphorylase / adenosine deaminase: FRZ61_09510.
Step 5: Inosine <=> Hypoxanthine. Inosine + Orthophosphate <=> Hypoxanthine + alpha-D-Ribose 1-phosphate (R01863, EC 2.4.2.1). Catalysed by purine-nucleoside/S-methyl-5'-thioadenosine phosphorylase / adenosine deaminase: FRZ61_09510.
Step 6: Hypoxanthine => Xanthine. Hypoxanthine + NAD+ + H2O <=> Xanthine + NADH + H+ (R01768, EC 1.17.1.4). Catalysed by xanthine dehydrogenase YagR molybdenum-binding subunit: FRZ61_26040; xanthine dehydrogenase YagS FAD-binding subunit: FRZ61_26030; xanthine dehydrogenase YagT iron-sulfur-binding subunit: FRZ61_26020.
Step 7: Xanthine => Urate. Xanthine + NAD+ + H2O <=> Urate + NADH + H+ (R02103, EC 1.17.1.4). Catalysed by xanthine dehydrogenase YagR molybdenum-binding subunit: FRZ61_26040; xanthine dehydrogenase YagS FAD-binding subunit: FRZ61_26030; xanthine dehydrogenase YagT iron-sulfur-binding subunit: FRZ61_26020.

Reaction sequence 4:
Step 1: IMP => N6-(1,2-Dicarboxyethyl)-AMP. GTP + IMP + L-Aspartate <=> GDP + Orthophosphate + N6-(1,2-Dicarboxyethyl)-AMP (R01135, EC 6.3.4.4). Catalysed by adenylosuccinate synthase: purA (FRZ61_39160).
Step 2: N6-(1,2-Dicarboxyethyl)-AMP => AMP. N6-(1,2-Dicarboxyethyl)-AMP <=> Fumarate + AMP (R01083, EC 4.3.2.2). Catalysed by adenylosuccinate lyase: FRZ61_36080.
Step 3: AMP <=> ADP. ATP + AMP <=> 2 ADP (R00127, EC 2.7.4.3). Catalysed by adenylate kinase: adk (FRZ61_18340).
Step 4: ADP <=> ATP. ATP + NDP <=> ADP + Nucleoside triphosphate (R00331, EC 2.7.4.6). Catalysed by nucleoside-diphosphate kinase: ndk.

Reaction sequence 5:
Step 1: ADP => dADP. dADP + Thioredoxin disulfide + H2O <=> Thioredoxin + ADP (R02017, EC 1.17.4.1). Catalysed by ribonucleoside-diphosphate reductase alpha chain: FRZ61_14130, FRZ61_44460.
Step 2: dADP <=> dATP. ATP + dADP <=> ADP + dATP (R01137, EC 2.7.4.6). Catalysed by nucleoside-diphosphate kinase: ndk.
Step 3: New starting compound: GDP => dGDP. dGDP + Thioredoxin disulfide + H2O <=> GDP + Thioredoxin (R02019, EC 1.17.4.1). Catalysed by ribonucleoside-diphosphate reductase alpha chain: FRZ61_14130, FRZ61_44460.
Step 4: dGDP <=> dGTP. ATP + dGDP <=> ADP + dGTP (R01857, EC 2.7.4.6). Catalysed by nucleoside-diphosphate kinase: ndk.
Step 5: New starting compound: CDP => dCDP. dCDP + Thioredoxin disulfide + H2O <=> Thioredoxin + CDP (R02024, EC 1.17.4.1). Catalysed by ribonucleoside-diphosphate reductase alpha chain: FRZ61_14130, FRZ61_44460.
Step 6: dCDP <=> dCTP. ATP + dCDP <=> ADP + dCTP (R02326, EC 2.7.4.6). Catalysed by nucleoside-diphosphate kinase: ndk.
Step 7: New starting compound: UDP <=> dUDP. dUDP + Thioredoxin disulfide + H2O <=> Thioredoxin + UDP (R02018, EC 1.17.4.1). Catalysed by ribonucleoside-diphosphate reductase alpha chain: FRZ61_14130, FRZ61_44460.
Step 8: dUDP <=> dUTP. ATP + dUDP <=> ADP + dUTP (R02331, EC 2.7.4.6). Catalysed by nucleoside-diphosphate kinase: ndk.

Reaction sequence 6:
Step 1: UDP <=> dUDP. Reaction R02018 (FRZ61_14130, FRZ61_44460), as in step 7 of reaction sequence 5.
Step 2: dUDP <=> dUTP. Reaction R02331 (ndk), as in step 8 of reaction sequence 5.
Step 3: dUTP => dUMP. dUTP + H2O <=> dUMP + Diphosphate (R02100, EC 3.6.1.23). Catalysed by dUTP diphosphatase: dut (FRZ61_52720).
Step 4: dUMP => dTMP. 5,10-Methylenetetrahydrofolate + dUMP + NADPH + H+ <=> Tetrahydrofolate + dTMP + NADP+ (R06613, EC 2.1.1.148). Catalysed by thymidylate synthase (FAD): thyX (FRZ61_12080).
Step 5: dTMP => dTDP. ATP + dTMP <=> ADP + dTDP (R02094, EC 2.7.4.9). Catalysed by dTMP kinase: tmk (FRZ61_21760).
Step 6: dTDP <=> dTTP. ATP + dTDP <=> ADP + dTTP (R02093, EC 2.7.4.6). Catalysed by nucleoside-diphosphate kinase: ndk.

Reaction sequence 7 (genes listed for only part of it):
Step 1: GMP => Guanosine. GMP + H2O <=> Guanosine + Orthophosphate (R01227, EC 3.1.3.5). Catalysed by 5'/3'-nucleotidase: surE.
Step 2: Guanosine <=> Guanine. Guanosine + Orthophosphate <=> Guanine + alpha-D-Ribose 1-phosphate (R02147, EC 2.4.2.1). Catalysed by purine-nucleoside/S-methyl-5'-thioadenosine phosphorylase / adenosine deaminase: FRZ61_09510.
Step 3: Guanine => Xanthine. Reaction R01676. No gene is listed for this step.
Step 4: Xanthine => Urate. Reaction R02103 (FRZ61_26040, FRZ61_26030, FRZ61_26020), as in step 7 of reaction sequence 3.

Further reactions:
- AMP => Adenine. AMP + H2O <=> Adenine + D-Ribose 5-phosphate (R00182, EC 3.2.2.4). Catalysed by AMP nucleosidase: amn (FRZ61_11070).
- Adenine <=> AMP. AMP + Diphosphate <=> Adenine + 5-Phospho-alpha-D-ribose 1-diphosphate (R00190, EC 2.4.2.7). Catalysed by adenine phosphoribosyltransferase: apt (FRZ61_12920).
- Adenine => Hypoxanthine. Adenine + H2O <=> Hypoxanthine + Ammonia (R01244, EC 3.5.4.2). Catalysed by adenine deaminase: FRZ61_15640.
- dGTP => Deoxyguanosine. dGTP + H2O <=> Deoxyguanosine + Triphosphate (R01856, EC 3.1.5.1). Catalysed by dGTPase: FRZ61_20410.
- dGMP => Deoxyguanosine. dGMP + H2O <=> Deoxyguanosine + Orthophosphate (R01968, EC 3.1.3.5). Catalysed by 5'/3'-nucleotidase: surE.
- Guanine => GMP. GMP + Diphosphate <=> Guanine + 5-Phospho-alpha-D-ribose 1-diphosphate (R01229, EC 2.4.2.22). Catalysed by xanthine phosphoribosyltransferase: gpt (FRZ61_05350).
- dGMP <=> dGDP. ATP + dGMP <=> ADP + dGDP (R02090, EC 2.7.4.8). Catalysed by guanylate kinase: gmk.
- Uracil => UMP. UMP + Diphosphate <=> Uracil + 5-Phospho-alpha-D-ribose 1-diphosphate (R00966, EC 2.4.2.9). Catalysed by uracil phosphoribosyltransferase: upp (FRZ61_06980).
- UMP => Uridine. UMP + H2O <=> Uridine + Orthophosphate (R00963, EC 3.1.3.5). Catalysed by 5'/3'-nucleotidase: surE.
- CMP => Cytidine. CMP + H2O <=> Cytidine + Orthophosphate (R00511, EC 3.1.3.5). Catalysed by 5'/3'-nucleotidase: surE.
- CMP <=> CDP. ATP + CMP <=> ADP + CDP (R00512, EC 2.7.4.25). Catalysed by CMP/dCMP kinase: cmk (FRZ61_02080).
- dUMP => dUDP. ATP + dUMP <=> ADP + dUDP (R02098, EC 2.7.4.9). Catalysed by dTMP kinase: tmk.
- dUMP => Deoxyuridine. dUMP + H2O <=> Deoxyuridine + Orthophosphate (R02102, EC 3.1.3.5). Catalysed by 5'/3'-nucleotidase: surE.
- dCMP => Deoxycytidine. dCMP + H2O <=> Deoxycytidine + Orthophosphate (R01664, EC 3.1.3.5). Catalysed by 5'/3'-nucleotidase: surE.
- dCMP <=> dCDP. ATP + dCMP <=> ADP + dCDP (R01665, EC 2.7.4.25). Catalysed by CMP/dCMP kinase: cmk.
- dCTP => dUTP. dCTP + H2O <=> dUTP + Ammonia (R02325, EC 3.5.4.13). Catalysed by dCTP deaminase: dcd (FRZ61_50240).
- dTMP => Thymidine. dTMP + H2O <=> Thymidine + Orthophosphate (R01569, EC 3.1.3.5). Catalysed by 5'/3'-nucleotidase: surE.
- Thymidine <=> Thymine. Thymidine + Orthophosphate <=> Thymine + 2-Deoxy-D-ribose 1-phosphate (R01570, EC 2.4.2.4). Catalysed by thymidine phosphorylase: FRZ61_20010.
- dTTP => dTMP. dTTP + H2O <=> dTMP + Diphosphate (R11323, EC 3.6.1.9, 3.6.1.-). Catalysed by nucleoside triphosphate diphosphatase: FRZ61_22210; nucleoside triphosphate pyrophosphatase: FRZ61_36880, FRZ61_50430.
- Adenosine <=> Adenine. Adenosine + Orthophosphate <=> Adenine + alpha-D-Ribose 1-phosphate (R01561, EC 2.4.2.1). Catalysed by purine-nucleoside/S-methyl-5'-thioadenosine phosphorylase / adenosine deaminase: FRZ61_09510.
- Xanthine => Xanthosine 5'-phosphate. Xanthosine 5'-phosphate + Diphosphate <=> Xanthine + 5-Phospho-alpha-D-ribose 1-diphosphate (R02142, EC 2.4.2.22). Catalysed by xanthine phosphoribosyltransferase: gpt.
- Xanthosine 5'-phosphate => Xanthosine. Xanthosine 5'-phosphate + H2O <=> Xanthosine + Orthophosphate (R02719, EC 3.1.3.5). Catalysed by 5'/3'-nucleotidase: surE.
- ATP => AMP. ATP + H2O <=> AMP + Diphosphate (R00087, EC 3.6.1.9). Catalysed by nucleoside triphosphate diphosphatase: FRZ61_22210.
- GTP => GMP. GTP + H2O <=> GMP + Diphosphate (R00426, EC 3.6.1.9). Catalysed by nucleoside triphosphate diphosphatase: FRZ61_22210.
- UTP => UMP. UTP + H2O <=> UMP + Diphosphate (R00662, EC 3.6.1.9, 3.6.1.-). Catalysed by nucleoside triphosphate diphosphatase: FRZ61_22210; nucleoside triphosphate pyrophosphatase: FRZ61_36880, FRZ61_50430.
- CTP => CMP. CTP + H2O <=> CMP + Diphosphate (R00515, EC 3.6.1.9, 3.6.1.-). Catalysed by nucleoside triphosphate diphosphatase: FRZ61_22210; nucleoside triphosphate pyrophosphatase: FRZ61_36880, FRZ61_50430.
- XTP => Xanthosine 5'-phosphate. XTP + H2O <=> Xanthosine 5'-phosphate + Diphosphate (R02720, EC 3.6.1.66). Catalysed by XTP/dITP diphosphohydrolase: FRZ61_49710.
- dIDP <=> dITP. ATP + dIDP <=> ADP + dITP (R03530, EC 2.7.4.6). Catalysed by nucleoside-diphosphate kinase: ndk.
- dITP => 2'-Deoxyinosine 5'-phosphate. dITP + H2O <=> 2'-Deoxyinosine 5'-phosphate + Diphosphate (R03531, EC 3.6.1.66). Catalysed by XTP/dITP diphosphohydrolase: FRZ61_49710.
- 2'-Deoxyinosine 5'-phosphate => Deoxyinosine. 2'-Deoxyinosine 5'-phosphate + H2O <=> Deoxyinosine + Orthophosphate (R12958, EC 3.1.3.5). Catalysed by 5'/3'-nucleotidase: surE.
- IDP <=> ITP. ATP + IDP <=> ADP + ITP (R00722, EC 2.7.4.6). Catalysed by nucleoside-diphosphate kinase: ndk.
- dAMP <=> dADP. ATP + dAMP <=> ADP + dADP (R01547, EC 2.7.4.3). Catalysed by adenylate kinase: adk.
- dAMP => Deoxyadenosine. dAMP + H2O <=> Deoxyadenosine + Orthophosphate (R02088, EC 3.1.3.5). Catalysed by 5'/3'-nucleotidase: surE.

The pathway described above: Nucleotide metabolism - Hypericibacter adhaerens
KEGG pathway hadh01232
Class: Pathway map

Modules complete in this genome:
- Adenine ribonucleotide biosynthesis, IMP => ADP,ATP (M00049)
- Guanine ribonucleotide biosynthesis, IMP => GDP,GTP (M00050)
- Pyrimidine ribonucleotide biosynthesis, UMP => UDP/UTP,CDP/CTP (M00052)
- Adenine ribonucleotide degradation, AMP => Urate (M00958)
